AGORA2 Lactobacillus plantarum 16: Xenobiotics metabolism
Organism: Lactobacillus plantarum 16
40 reactions and 40 genes.
Reactions are grouped by the subsystem they have in other AGORA2 strains.

- 5-Aminoimidazole + CO2 <-> 4-Amino-5-imidazolecarboxylic acid + H+ in the cytoplasm. 5-Amino-4-imidazole carboxylate synthase, encoded by WP_016526687.1.
- Aldophosphamide + H+ + NADH <-> Alcophosphamide + NAD+ in the cytoplasm. alcophosphamide:NAD+ oxidoreductase, encoded by LP16_RS14085 or WP_003646307.1 or WP_033099008.1 or LP16_RS01415 or WP_003645142.1 or C7M33_RS09815 [WP_003641111.1] or LP16_RS12055 or LP16_RS06425 or C7M33_RS01395 [WP_003641457.1] or LP16_RS15060 or LP16_RS11415.
- H2O + NAD+ + o-Formylbenzoic acid <-> 2 H+ + NADH + Phthalate in the cytoplasm. 2-carboxybenzaldehyde dehydrogenase, encoded by LP16_RS10275 or C7M33_RS01970 [WP_003642703.1].
- H+ + 2,3,5-Trichloro-cis,cis-muconate <-> Hydrochloric Acid + 2,5-Dichloro-carboxymethylenebut-2-en-4-olide in the cytoplasm. 2-chloro-2,5-dihydro-5-oxofuran-2-acetate lyase, encoded by WP_016526770.1 or WP_016526652.1 or WP_016526810.1.
- 3-Chloro-cis,cis-muconate + H+ <-> Hydrochloric Acid + 4-Carboxymethylenebut-2-en-4-olide in the cytoplasm. 3-Chloro-cis,cis-muconate cycloisomerisation, encoded by WP_016526652.1 or WP_016526770.1 or WP_016526810.1.
- Hydrochloric Acid + trans-2-Chlorodienelactone <-> 2,5-Dichloro-cis,cis-muconate + H+ in the cytoplasm. 2,5-Dichloro-cis,cis-muconate synthase, encoded by WP_016526810.1 or WP_016526652.1 or WP_016526770.1.
- 2-Hydroxymuconate semialdehyde + CO2 <-> 3-Carboxy-2-hydroxymuconate semialdehyde + H+ in the cytoplasm. 3-Carboxy-2-hydroxymuconate semialdehyde decarboxylase, encoded by WP_016526687.1.
- Cyclohexanone + H+ + NADH <-> Cyclohexanol + NAD+ in the cytoplasm. cyclohexanol:NAD+ oxidoreductase, encoded by WP_016527323.1 or WP_016526747.1.
- Bis(4-chlorophenyl)methane + CO2 <-> Bis(4-chlorophenyl)acetate + H+ in the cytoplasm. Bis(4-chlorophenyl)methane carboxylase, encoded by WP_016526687.1.
- cis-3-Chloro-2-propene-1-ol + NAD+ <-> cis-3-Chloroallyl aldehyde + H+ + NADH in the cytoplasm. cis-3-Chloro-2-propene-1-ol:NAD+ oxidoreductase, encoded by C7M33_RS09815 [WP_003641111.1] or WP_003645142.1 or LP16_RS06425 or LP16_RS12055 or LP16_RS11415 or LP16_RS15060 or C7M33_RS01395 [WP_003641457.1] or LP16_RS14085 or WP_033099008.1 or WP_003646307.1 or LP16_RS01415.
- Cyclopropylmelamine + H2O + H+ <-> N-Cyclopropylammeline + Ammonium in the cytoplasm. Cyromazine hydrolase, encoded by LP16_RS08305.
- N-Cyclopropylammeline + H2O + H+ <-> N-Cyclopropylammelide + Ammonium in the cytoplasm. N-Cyclopropylammeline Hydrolase, encoded by LP16_RS08305.
- N-Cyclopropylammelide + H2O + H+ <-> Cyanuric acid + Cyclopropylamine in the cytoplasm. N-Cyclopropylammelide Hydrolase, encoded by LP16_RS08305.
- 5,6-Dihydro-5-fluorouracil + H2O <-> alpha-Fluoro-beta-ureidopropionic acid + H+ in the cytoplasm. 5,6-dihydro-5-fluorouracil amidohydrolase, encoded by LP16_RS09300.
- 5-Deoxy-5-fluorocytidine + H2O + H+ <-> 5-Deoxy-5-fluorouridine + Ammonium in the cytoplasm. 5-deoxy-5-fluorocytidine aminohydrolase, encoded by LP16_RS06145.
- formaldehyde + Mycothiol + NAD+ <-> H+ + NADH + S-Formylmycothiol in the cytoplasm. formaldehyde:NAD+ oxidoreductase (mycothiol-formylating), encoded by C7M33_RS01970 [WP_003642703.1] or LP16_RS10275.
- 5-Fluorodeoxyuridine + ATP <-> 5-Fluorodeoxyuridine monophosphate + ADP in the cytoplasm. ATP:5-fluorodeoxyuridine 5-phosphotransferase, encoded by cysC [WP_003645243.1].
- 2-Fluoro-cis,cis-muconate + H+ <-> 5-Fluoromuconolactone in the cytoplasm. 5-fluoromuconolactone lyase (decyclizing), encoded by WP_016526810.1 or WP_016526652.1 or WP_016526770.1.
- 5-Fluorouracil + H+ + 5-Phospho-alpha-D-ribose 1-diphosphate <-> 5-Fluorouridine monophosphate + Diphosphate in the cytoplasm. 5-fluorouridine monophosphate:diphosphate phospho-alpha-D-ribosyl-transferase, encoded by WP_016527273.1 or LP16_RS10775.
- ATP + Guanidinoethyl methyl phosphate <-> ADP + H+ + N-Phosphoguanidinoethyl methyl phosphate in the cytoplasm. ATP:guanidinoethyyl-methyl-phosphate phosphotransferase, encoded by C7M33_RS09735 [WP_003641095.1] or LP16_RS03330.
- H2O + 2-(2-Hydroxyphenyl)benzenesulfinate <-> 2-Hydroxybiphenyl + H+ + Sulfite in the cytoplasm. 2-hydroxybiphenyl-2-sulfinate sulfohydrolase, encoded by LP16_RS00755 or LP16_RS00830.
- H+ + 2-Hydroxy-1,3-benzenedicarboxylic acid <-> CO2 + Salicylic acid, o-Hydroxybenzoic acid in the cytoplasm. 2-Hydroxyisophthalate Decarboxylase, encoded by WP_016526687.1.
- Chloral Hydrate + H+ + NADH -> Trichloroethanol + H2O + NAD+ in the cytoplasm. Trichloroethanol:NAD+ Oxidoreductase (EC 1.1.1.1), encoded by LP16_RS12055 or LP16_RS06425 or WP_003645142.1 or C7M33_RS09815 [WP_003641111.1] or LP16_RS15060 or C7M33_RS01395 [WP_003641457.1] or LP16_RS11415 or LP16_RS14085 or LP16_RS01415 or WP_003646307.1 or WP_033099008.1. KEGG R07105.
- 2-Hydroxy-4-hydroxymethyl-benzaldehyde + H2O + NAD+ <-> 4-Hydroxymethylsalicylate + 2 H+ + NADH in the cytoplasm. 4-Hydroxymethylsalicylaldehyde: NAD+ Oxidoreductase, encoded by LP16_RS10275 or C7M33_RS01970 [WP_003642703.1].
- 1-Hydroxy-2-naphthaldehyde + H2O + NAD+ <-> 1-Hydroxy-2-naphthoate + 2 H+ + NADH in the cytoplasm. 1-Hydroxy-2-naphthaldehyde: NAD+ Oxidoreductase, encoded by LP16_RS10275 or C7M33_RS01970 [WP_003642703.1].
- 4-Hydroxy-5-phenyltetrahydro-1,3-oxazin-2-one + NAD+ <-> 5-Phenyl-1,3-oxazinane-2,4-dione + H+ + NADH in the cytoplasm. 4-hydroxy-5-phenyltetrahydro-1,3-oxazin-2-one:NAD+ oxidoreductase, encoded by WP_003646307.1 or WP_033099008.1 or LP16_RS01415 or LP16_RS14085 or LP16_RS15060 or C7M33_RS01395 [WP_003641457.1] or LP16_RS11415 or C7M33_RS09815 [WP_003641111.1] or WP_003645142.1 or LP16_RS12055 or LP16_RS06425.
- 4-Methylbenzyl alcohol + NAD+ <-> H+ + NADH + p-Formyltoluene in the cytoplasm. 4-Methylbenzyl alcohol:NAD+ oxidoreductase, encoded by WP_016527323.1 or WP_016526747.1.
- ATP + Deoxy-5-methylcytidylate <-> 5-Methyldeoxycytidine diphosphate + ADP in the cytoplasm. ATP:5-methyldeoxycytidine-5-phosphate phosphotransferase, encoded by pyrH [WP_003640737.1].
- H2O + 2-Hydroxy-3-methylbenzaldehyde + NAD+ <-> 3-Methylsalicylate + 2 H+ + NADH in the cytoplasm. 3-Methylsalicylaldehyde: NAD+ Oxidoreductase, encoded by LP16_RS10275 or C7M33_RS01970 [WP_003642703.1].
- 1-Naphthaldehyde + H2O + NAD+ <-> alpha-Naphthoic acid + 2 H+ + NADH in the cytoplasm. 1-Naphthaldehyde: NAD+ Oxidoreductase, encoded by LP16_RS10275 or C7M33_RS01970 [WP_003642703.1].
- 2-Naphthaldehyde + H2O + NAD+ <-> beta-Naphthoic acid + 2 H+ + NADH in the cytoplasm. 2-Naphthaldehyde: NAD+ Oxidoreductase, encoded by LP16_RS10275 or C7M33_RS01970 [WP_003642703.1].
- H2O + Penicillin <-> H+ + Penicilloic acid in the cytoplasm. Penicillin hydrolase, encoded by LP16_RS09300.
- NAD+ + Phenylethyl alcohol <-> H+ + NADH + phenylacetaldehyde in the cytoplasm. Phenylethylalcohol:NAD+ oxidoreductase, encoded by WP_016527323.1 or WP_016526747.1.
- H2O + Penicillin G -> Benzylpenicilloic acid + H+ in the cytoplasm. Penicillin G Hydrolase, encoded by LP16_RS09300.
- H2O + Paraoxon <-> 4-nitrophenolate + Diethylphosphoric acid + H+ in the cytoplasm. Paraoxon Hydrolase, encoded by LP16_RS02775 or WP_003644905.1.
- H2O + Parathion <-> 4-nitrophenolate + Diethylthiophosphoric acid + H+ in the cytoplasm. Parathion Hydrolase, encoded by WP_003644905.1 or LP16_RS02775.
- 2-Phenyl-1,3-propanediol monocarbamate + NAD+ <-> 3-Carbamoyl-2-phenylpropionaldehyde + H+ + NADH in the cytoplasm. 2-phenyl-1,3-propanediol monocarbamate:NAD+ oxidoreductase, encoded by WP_033099008.1 or WP_003646307.1 or LP16_RS01415 or LP16_RS14085 or LP16_RS11415 or C7M33_RS01395 [WP_003641457.1] or LP16_RS15060 or C7M33_RS09815 [WP_003641111.1] or WP_003645142.1 or LP16_RS06425 or LP16_RS12055.
- ATP + Streptomycin <-> ADP + Streptomycin 6-phosphate in the cytoplasm. ATP:streptomycin 6-phosphotransferase, encoded by C7M33_RS10440 [WP_003641239.1] or C7M33_RS11915 [WP_003643169.1] or LP16_RS04045 or LP16_RS05200.
- NAD+ + trans-3-Chloro-2-propene-1-ol <-> H+ + NADH + trans-3-Chloroallyl aldehyde in the cytoplasm. trans-3-Chloro-2-propene-1-ol:NAD+ oxidoreductase, encoded by WP_003645142.1 or C7M33_RS09815 [WP_003641111.1] or LP16_RS06425 or LP16_RS12055 or LP16_RS11415 or LP16_RS15060 or C7M33_RS01395 [WP_003641457.1] or LP16_RS14085 or WP_033099008.1 or WP_003646307.1 or LP16_RS01415.
- ATP + Viomycin <-> ADP + H+ + O-Phosphoviomycin in the cytoplasm. ATP:viomycin O-phosphotransferase, encoded by LP16_RS07685 or C7M33_RS11030 [WP_003641344.1] or WP_016511608.1 or WP_003645924.1.

Genes: WP_016526687.1, LP16_RS14085, WP_003646307.1, WP_033099008.1, LP16_RS01415, WP_003645142.1, C7M33_RS09815, LP16_RS12055, LP16_RS06425, C7M33_RS01395, LP16_RS15060, LP16_RS11415, LP16_RS10275, C7M33_RS01970, WP_016526770.1, WP_016526652.1, WP_016526810.1, WP_016527323.1, WP_016526747.1, LP16_RS08305, LP16_RS09300, LP16_RS06145, cysC, WP_016527273.1, LP16_RS10775, C7M33_RS09735, LP16_RS03330, LP16_RS00755, LP16_RS00830, pyrH, LP16_RS02775, WP_003644905.1, C7M33_RS10440, C7M33_RS11915, LP16_RS04045, LP16_RS05200, LP16_RS07685, C7M33_RS11030, WP_016511608.1, WP_003645924.1